Biosynthesis of amino acids - Neopusillimonas aromaticivorans
KEGG pathway narm01230
Organism: Neopusillimonas aromaticivorans (Prokaryotes > Bacteria > Betaproteobacteria > Neopusillimonas)
The steps and any description are KEGG's general ones. This genome's genes are matched to them by orthology.
Only part of this genome's gene assignments is listed here.
Class: Pathway map

Glycolysis, core module involving three-carbon compounds (module M00002, partly present):
1) Glycerone phosphate <=> D-Glyceraldehyde 3-phosphate. D-Glyceraldehyde 3-phosphate <=> Glycerone phosphate (R01015, EC 5.3.1.1). Catalysed by triosephosphate isomerase (TIM): tpiA (N7E01_13200).
2) D-Glyceraldehyde 3-phosphate <=> 3-Phospho-D-glyceroyl phosphate. D-Glyceraldehyde 3-phosphate + Orthophosphate + NAD+ <=> 3-Phospho-D-glyceroyl phosphate + NADH + H+ (R01061, EC 1.2.1.12). Catalysed by glyceraldehyde 3-phosphate dehydrogenase (phosphorylating): gap (N7E01_12240).
3) 3-Phospho-D-glyceroyl phosphate <=> 3-Phospho-D-glycerate. Reaction R01512.
4) 3-Phospho-D-glycerate <=> 2-Phospho-D-glycerate. 2-Phospho-D-glycerate <=> 3-Phospho-D-glycerate (R01518, EC 5.4.2.11). Catalysed by 2,3-bisphosphoglycerate-dependent phosphoglycerate mutase: gpmA (N7E01_10775).
5) 2-Phospho-D-glycerate <=> Phosphoenolpyruvate. 2-Phospho-D-glycerate <=> Phosphoenolpyruvate + H2O (R00658, EC 4.2.1.11). Catalysed by enolase 1/2/3: eno (N7E01_13820).
6) Phosphoenolpyruvate => Pyruvate. Reaction R00200.

Ornithine biosynthesis, glutamate => ornithine (module M00028, partly present):
1) L-Glutamate => N-Acetyl-L-glutamate. Acetyl-CoA + L-Glutamate <=> CoA + N-Acetyl-L-glutamate (R00259, EC 2.3.1.1). Catalysed by glutamate N-acetyltransferase / amino-acid N-acetyltransferase: argJ (N7E01_11210).
2) N-Acetyl-L-glutamate => N-Acetyl-L-glutamate 5-phosphate. ATP + N-Acetyl-L-glutamate <=> ADP + N-Acetyl-L-glutamate 5-phosphate (R02649, EC 2.7.2.8). Catalysed by acetylglutamate kinase: argB (N7E01_10805).
3) N-Acetyl-L-glutamate 5-phosphate => N-Acetyl-L-glutamate 5-semialdehyde. Reaction R03443.
4) N-Acetyl-L-glutamate 5-semialdehyde => N-Acetylornithine. Reaction R02283.
5) N-Acetylornithine => L-Ornithine. N-Acetylornithine + L-Glutamate <=> L-Ornithine + N-Acetyl-L-glutamate (R02282, EC 2.3.1.35). Catalysed by glutamate N-acetyltransferase / amino-acid N-acetyltransferase: argJ.

Serine biosynthesis, glycerate-3P => serine (module M00020, partly present):
1) 3-Phospho-D-glycerate <=> 3-Phosphonooxypyruvate. Reaction R01513.
2) 3-Phosphonooxypyruvate <=> O-Phospho-L-serine. O-Phospho-L-serine + 2-Oxoglutarate <=> 3-Phosphonooxypyruvate + L-Glutamate (R04173, EC 2.6.1.52). Catalysed by phosphoserine aminotransferase: serC (N7E01_15445).
3) O-Phospho-L-serine => L-Serine. O-Phospho-L-serine + H2O <=> L-Serine + Orthophosphate (R00582, EC 3.1.3.3). Catalysed by phosphoserine phosphatase: serB (N7E01_13330).

Further reactions:
  Pyruvate => (S)-2-Acetolactate. (S)-2-Acetolactate + CO2 <=> 2 Pyruvate (R00226, EC 2.2.1.6). Catalysed by acetolactate synthase I/III small subunit: ilvN (N7E01_13005).
  (S)-2-Acetolactate <=> 3-Hydroxy-3-methyl-2-oxobutanoic acid (R05071, EC 1.1.1.86). Catalysed by ketol-acid reductoisomerase: ilvC (N7E01_13010).
  3-Hydroxy-3-methyl-2-oxobutanoic acid => (R)-2,3-Dihydroxy-3-methylbutanoate. (R)-2,3-Dihydroxy-3-methylbutanoate + NADP+ <=> 3-Hydroxy-3-methyl-2-oxobutanoic acid + NADPH + H+ (R04440, EC 1.1.1.86). Catalysed by ketol-acid reductoisomerase: ilvC.
  2-Oxobutanoate => (S)-2-Aceto-2-hydroxybutanoate. Pyruvate + 2-Oxobutanoate <=> (S)-2-Aceto-2-hydroxybutanoate + CO2 (R08648, EC 2.2.1.6). Catalysed by acetolactate synthase I/III small subunit: ilvN.
  (S)-2-Aceto-2-hydroxybutanoate <=> (R)-3-Hydroxy-3-methyl-2-oxopentanoate (R05069, EC 1.1.1.86). Catalysed by ketol-acid reductoisomerase: ilvC.
  (R)-3-Hydroxy-3-methyl-2-oxopentanoate => (R)-2,3-Dihydroxy-3-methylpentanoate. (R)-2,3-Dihydroxy-3-methylpentanoate + NADP+ <=> (R)-3-Hydroxy-3-methyl-2-oxopentanoate + NADPH + H+ (R05068, EC 1.1.1.86). Catalysed by ketol-acid reductoisomerase: ilvC.
  L-Aspartate 4-semialdehyde => (2S,4S)-4-Hydroxy-2,3,4,5-tetrahydrodipicolinate. L-Aspartate 4-semialdehyde + Pyruvate <=> (2S,4S)-4-Hydroxy-2,3,4,5-tetrahydrodipicolinate + H2O (R10147, EC 4.3.3.7). Catalysed by 4-hydroxy-tetrahydrodipicolinate synthase: dapA (N7E01_02505).
  (2S,4S)-4-Hydroxy-2,3,4,5-tetrahydrodipicolinate => 2,3,4,5-Tetrahydrodipicolinate. 2,3,4,5-Tetrahydrodipicolinate + NAD+ + H2O <=> (2S,4S)-4-Hydroxy-2,3,4,5-tetrahydrodipicolinate + NADH + H+ (R04198, EC 1.17.1.8). Catalysed by 4-hydroxy-tetrahydrodipicolinate reductase: dapB (N7E01_12715).
  (2S,4S)-4-Hydroxy-2,3,4,5-tetrahydrodipicolinate => 2,3,4,5-Tetrahydrodipicolinate. 2,3,4,5-Tetrahydrodipicolinate + NADP+ + H2O <=> (2S,4S)-4-Hydroxy-2,3,4,5-tetrahydrodipicolinate + NADPH + H+ (R04199, EC 1.17.1.8). Catalysed by 4-hydroxy-tetrahydrodipicolinate reductase: dapB.
  L-Aspartate 4-semialdehyde => L-Homoserine. L-Homoserine + NAD+ <=> L-Aspartate 4-semialdehyde + NADH + H+ (R01773, EC 1.1.1.3). Catalysed by homoserine dehydrogenase: N7E01_01420.
  L-Aspartate 4-semialdehyde => L-Homoserine. L-Homoserine + NADP+ <=> L-Aspartate 4-semialdehyde + NADPH + H+ (R01775, EC 1.1.1.3). Catalysed by homoserine dehydrogenase: N7E01_01420.
  N-(L-Arginino)succinate => L-Arginine + Fumarate. N-(L-Arginino)succinate <=> Fumarate + L-Arginine (R01086, EC 4.3.2.1). Catalysed by argininosuccinate lyase: argH (N7E01_18030).
  2-Dehydro-3-deoxy-D-arabino-heptonate 7-phosphate => 3-Dehydroquinate. 2-Dehydro-3-deoxy-D-arabino-heptonate 7-phosphate <=> 3-Dehydroquinate + Orthophosphate (R03083, EC 4.2.3.4). Catalysed by 3-dehydroquinate synthase: aroB (N7E01_07960).
  3-Dehydroquinate => 3-Dehydroshikimate. 3-Dehydroquinate <=> 3-Dehydroshikimate + H2O (R03084, EC 4.2.1.10). Catalysed by 3-dehydroquinate dehydratase II: aroQ (N7E01_11335).
  3-Dehydroshikimate => Shikimate. Shikimate + NADP+ <=> 3-Dehydroshikimate + NADPH + H+ (R02413, EC 1.1.1.25). Catalysed by shikimate dehydrogenase: aroE (N7E01_11300).
  Shikimate 3-phosphate => 5-O-(1-Carboxyvinyl)-3-phosphoshikimate. Phosphoenolpyruvate + Shikimate 3-phosphate <=> Orthophosphate + 5-O-(1-Carboxyvinyl)-3-phosphoshikimate (R03460, EC 2.5.1.19). Catalysed by 3-phosphoshikimate 1-carboxyvinyltransferase: aroA (N7E01_15460).
  L-Methionine => S-Adenosyl-L-methionine. Orthophosphate + Diphosphate + S-Adenosyl-L-methionine <=> ATP + L-Methionine + H2O (R00177, EC 2.5.1.6). Catalysed by S-adenosylmethionine synthetase: metK (N7E01_10500).
  Chorismate => Anthranilate. Chorismate + Ammonia <=> Anthranilate + Pyruvate + H2O (R00985, EC 4.1.3.27). Catalysed by anthranilate synthase component I: trpE (N7E01_10595).
  Chorismate => Anthranilate. Chorismate + L-Glutamine <=> Anthranilate + Pyruvate + L-Glutamate (R00986, EC 4.1.3.27). Catalysed by anthranilate synthase component I: trpE.
  1-(2-Carboxyphenylamino)-1-deoxy-D-ribulose 5-phosphate => Indoleglycerol phosphate. 1-(2-Carboxyphenylamino)-1-deoxy-D-ribulose 5-phosphate <=> Indoleglycerol phosphate + CO2 + H2O (R03508, EC 4.1.1.48). Catalysed by indole-3-glycerol phosphate synthase: trpC (N7E01_10580).
  Indoleglycerol phosphate => L-Tryptophan. L-Serine + Indoleglycerol phosphate <=> L-Tryptophan + D-Glyceraldehyde 3-phosphate + H2O (R02722, EC 4.2.1.20). Catalysed by tryptophan synthase beta chain: trpB (N7E01_13480).
  D-Fructose 6-phosphate + D-Glyceraldehyde 3-phosphate <=> D-Erythrose 4-phosphate + D-Xylulose 5-phosphate (R01067, EC 2.2.1.1). Catalysed by transketolase: tkt (N7E01_12235).
  Sedoheptulose 7-phosphate + D-Glyceraldehyde 3-phosphate <=> D-Ribose 5-phosphate + D-Xylulose 5-phosphate (R01641, EC 2.2.1.1). Catalysed by transketolase: tkt.
  D-Fructose 1,6-bisphosphate <=> D-Glyceraldehyde 3-phosphate. D-Fructose 1,6-bisphosphate <=> Glycerone phosphate + D-Glyceraldehyde 3-phosphate (R01068, EC 4.1.2.13). Catalysed by fructose-bisphosphate aldolase, class II: fba (N7E01_12255).
  L-Glutamate => L-Glutamyl 5-phosphate. ATP + L-Glutamate <=> ADP + L-Glutamyl 5-phosphate (R00239, EC 2.7.2.11). Catalysed by glutamate 5-kinase: proB (N7E01_11190).
  Chorismate <=> Prephenate (R01715, EC 5.4.99.5). Catalysed by chorismate mutase / prephenate dehydratase: pheA (N7E01_15450).
  Prephenate => Phenylpyruvate. Prephenate <=> Phenylpyruvate + H2O + CO2 (R01373, EC 4.2.1.51). Catalysed by chorismate mutase / prephenate dehydratase: pheA.
  Oxaloacetate + Acetyl-CoA => Citrate. Citrate + CoA <=> Acetyl-CoA + H2O + Oxaloacetate (R00351, EC 2.3.3.1). Catalysed by citrate synthase: gltA (N7E01_01665).
  L-Arogenate => L-Phenylalanine. L-Arogenate <=> L-Phenylalanine + H2O + CO2 (R00691, EC 4.2.1.51). Catalysed by chorismate mutase / prephenate dehydratase: pheA.
  L-Serine => O-Acetyl-L-serine. L-Serine + Acetyl-CoA <=> O-Acetyl-L-serine + CoA (R00586, EC 2.3.1.30). Catalysed by serine O-acetyltransferase: N7E01_03405.
  Phosphoribosyl-AMP => 5-(5-Phospho-D-ribosylaminoformimino)-1-(5-phosphoribosyl)-imidazole-4-carboxamide. Phosphoribosyl-AMP + H2O <=> 5-(5-Phospho-D-ribosylaminoformimino)-1-(5-phosphoribosyl)-imidazole-4-carboxamide (R04037, EC 3.5.4.19). Catalysed by phosphoribosyl-AMP cyclohydrolase: hisI (N7E01_07105).
  5-(5-Phospho-D-ribosylaminoformimino)-1-(5-phosphoribosyl)-imidazole-4-carboxamide <=> N-(5'-Phospho-D-1'-ribulosylformimino)-5-amino-1-(5''-phospho-D-ribosyl)-4-imidazolecarboxamide (R04640, EC 5.3.1.16). Catalysed by phosphoribosylformimino-5-aminoimidazole carboxamide ribotide isomerase: hisA (N7E01_07095).
  N-(5'-Phospho-D-1'-ribulosylformimino)-5-amino-1-(5''-phospho-D-ribosyl)-4-imidazolecarboxamide => D-erythro-1-(Imidazol-4-yl)glycerol 3-phosphate. N-(5'-Phospho-D-1'-ribulosylformimino)-5-amino-1-(5''-phospho-D-ribosyl)-4-imidazolecarboxamide + L-Glutamine <=> D-erythro-1-(Imidazol-4-yl)glycerol 3-phosphate + 1-(5'-Phosphoribosyl)-5-amino-4-imidazolecarboxamide + L-Glutamate (R04558, EC 4.3.2.10). Catalysed by imidazole glycerol-phosphate synthase subunit HisF: hisF (N7E01_07100); imidazole glycerol-phosphate synthase subunit HisH: hisH (N7E01_07090).
  D-erythro-1-(Imidazol-4-yl)glycerol 3-phosphate => 3-(Imidazol-4-yl)-2-oxopropyl phosphate. D-erythro-1-(Imidazol-4-yl)glycerol 3-phosphate <=> 3-(Imidazol-4-yl)-2-oxopropyl phosphate + H2O (R03457, EC 4.2.1.19). Catalysed by imidazoleglycerol-phosphate dehydratase: hisB (N7E01_07085).
  L-Histidinol phosphate => L-Histidinol. L-Histidinol phosphate + H2O <=> L-Histidinol + Orthophosphate (R03013, EC 3.1.3.15). Catalysed by histidinol-phosphatase: hisN (N7E01_01875).
  L-Aspartate 4-semialdehyde => L-2,4-Diaminobutanoate. L-Glutamate + L-Aspartate 4-semialdehyde <=> 2-Oxoglutarate + L-2,4-Diaminobutanoate (R06977, EC 2.6.1.76). Catalysed by diaminobutyrate-2-oxoglutarate transaminase: ectB (N7E01_01105).
  L-Aspartate => L-Asparagine. ATP + L-Aspartate + L-Glutamine + H2O <=> AMP + Diphosphate + L-Asparagine + L-Glutamate (R00578, EC 6.3.5.4). Catalysed by asparagine synthase (glutamine-hydrolysing): asnB (N7E01_03805).
  L-Glutamate => L-Glutamine. ATP + L-Glutamate + Ammonia <=> ADP + Orthophosphate + L-Glutamine (R00253, EC 6.3.1.2). Catalysed by glutamine synthetase: glnA (N7E01_17330).
